Purine metabolism in Enterocloster bolteae
Subsystem of 208479.0 (lanl/friendlyNets), a genome-scale metabolic model of Enterocloster bolteae. It holds 71 reactions and 105 genes.
The model file names no subsystems; reactions are grouped by the subsystem or pathway that their identifiers have in BiGG, VMH, KEGG or MetaCyc, so a group may be only a fragment of its pathway.

- XTP + H2O => XMP + PPi + 2 H+ in the cytosol. XTP pyrophosphohydrolase (EC 3.6.1.-, 3.6.1.19, 3.6.1.66), encoded by UOX68583.1.
- H2O + ATP + L-Glutamine + XMP => PPi + AMP + L-Glutamate + 3 H+ + GMP in the cytosol. Xanthosine-5'-phosphate:L-glutamine amido-ligase (AMP-forming) (EC 6.3.5.2), encoded by UOX70603.1 or UOX69034.1 or UOX70603.1 or UOX69034.1.
- GMP + H2O => Guanosine + Phosphate in the cytosol. Guanosine 5'-monophosphate phosphohydrolase (EC 3.1.3.5), encoded by UOX69424.1 or UOX69670.1.
- Phosphate + Guanosine <=> Guanine + Ribose 1-phosphate in the cytosol. guanosine:phosphate alpha-D-ribosyltransferase (EC 2.4.2.1, 2.4.2.15), encoded by UOX69651.1 or UOX71272.1 or UOX71880.1 or UOX69814.1.
- PRPP + Guanine => PPi + H+ + GMP in the cytosol. GMP:diphosphate 5-phospho-alpha-D-ribosyltransferase (EC 2.4.2.22, 2.4.2.7, 2.4.2.8), encoded by UOX69225.1.
- ATP + H+ + GMP <=> ADP + GDP in the cytosol. ATP:GMP phosphotransferase (EC 2.7.4.8), encoded by UOX72237.1 or UOX69369.1.
- Phosphate + Deoxyguanosine <=> Guanine + deoxyribose-1-phosphate in the cytosol. Deoxyguanosine:orthophosphate ribosyltransferase (EC 2.4.2.1, 2.4.2.4), encoded by UOX69651.1 or UOX71272.1 or UOX71880.1 or UOX69814.1.
- H2O + H+ + Guanine => NH3 + XAN in the cytosol. Guanine aminohydrolase (EC 3.5.4.3), encoded by UOX67965.1 or UOX67509.1 or UOX70692.1 or UOX71123.1.
- H2O + NAD + HYXN <=> XAN + NADH + H+ in the cytosol. hypoxanthine:NAD+ oxidoreductase (EC 1.17.1.4), encoded by UOX68266.1 or UOX70972.1 or UOX70942.1 or UOX71138.1 or UOX71219.1 or UOX71125.1 or UOX67548.1 or UOX71375.1 or UOX71805.1 or UOX71134.1 or UOX70694.1 or UOX67721.1 or UOX68558.1 or UOX69806.1 or UOX70983.1 or UOX71373.1 or UOX70942.1 or UOX71133.1 or UOX71219.1 or UOX69808.1 or UOX71804.1 or UOX67549.1 or UOX70696.1 or UOX67722.1 or UOX68559.1 or UOX71137.1 or UOX70971.1 or UOX70982.1 or UOX70970.1 or UOX68267.1 or UOX71374.1 or UOX70695.1 or UOX71126.1 or UOX69807.1.
- H2O + NAD + XAN => Urate + NADH + H+ in the cytosol. xanthine:NAD+ oxidoreductase (EC 1.1.1.204, 1.17.1.4), encoded by (UOX68266.1 or UOX70972.1 or UOX70942.1 or UOX71138.1 or UOX71219.1 or UOX71125.1 or UOX67548.1 or UOX71375.1 or UOX71805.1 or UOX71134.1 or UOX70694.1 or UOX67721.1 or UOX68558.1 or UOX69806.1 or UOX70983.1) and (UOX71373.1 or UOX70942.1 or UOX71133.1 or UOX71219.1 or UOX69808.1 or UOX71804.1 or UOX67549.1 or UOX70696.1 or UOX67722.1 or UOX68559.1 or UOX71137.1 or UOX70971.1 or UOX70982.1) and (UOX70970.1 or UOX68267.1 or UOX71374.1 or UOX70695.1 or UOX71126.1 or UOX69807.1).
- Xanthosine + H2O <=> D-Ribose + XAN in the cytosol. Xanthosine ribohydrolase (EC 3.2.2.1, 3.2.2.8), encoded by UOX68170.1 or UOX72742.1 or UOX69597.1 or UOX69598.1 or UOX69308.1 or UOX69815.1.
- H2O + Inosine <=> D-Ribose + HYXN in the cytosol. Inosine ribohydrolase (EC 3.2.2.1, 3.2.2.2, 3.2.2.8), encoded by UOX68170.1 or UOX72742.1 or UOX69597.1 or UOX69598.1 or UOX69308.1 or UOX69815.1.
- H2O + Guanosine <=> D-Ribose + Guanine in the cytosol. Guanosine ribohydrolase (EC 3.2.2.1, 3.2.2.8), encoded by UOX68170.1 or UOX72742.1 or UOX69597.1 or UOX69598.1 or UOX69308.1 or UOX69815.1.
- PRPP + HYXN => IMP + PPi + H+ in the cytosol. IMP:diphosphate phospho-D-ribosyltransferase (EC 2.4.2.8), encoded by UOX69225.1.
- GTP + L-Aspartate + IMP => Phosphate + GDP + 2 H+ + Adenylosuccinate in the cytosol. IMP:L-aspartate ligase (GDP-forming) (EC 6.3.4.4), encoded by UOX72307.1.
- Adenylosuccinate <=> AMP + Fumarate in the cytosol. N6-(1,2-dicarboxyethyl)AMP AMP-lyase (fumarate-forming) (EC 4.3.2.2), encoded by UOX72310.1 or UOX72310.1.
- SAICAR <=> H+ + Fumarate + AICAR in the cytosol. 1-(5'-Phosphoribosyl)-5-amino-4-(N-succinocarboxamide)-imidazole AMP-lyase (EC 4.3.2.2), encoded by UOX72310.1.
- AICAR + PPi + H+ <=> 5-Amino-4-imidazolecarboxyamide + PRPP in the cytosol. 1-(5'-Phosphoribosyl)-5-amino-4-imidazolecarboxamide:pyrophosphate phosphoribosyltransferase (EC 2.4.2.7), encoded by UOX69560.1.
- PRPP + Adenine => PPi + AMP + H+ in the cytosol. AMP:diphosphate phospho-D-ribosyltransferase (EC 2.4.2.7, 2.4.2.8), encoded by UOX69560.1.
- H2O + L-Glutamine + PRPP => 5-Phosphoribosylamine + PPi + L-Glutamate + H+ in the cytosol. 5-phosphoribosylamine:diphosphate phospho-alpha-D-ribosyltransferase (glutamate-amidating) (EC 2.4.2.14), encoded by UOX72311.1 or UOX72396.1.
- ATP + Glycine + 5-Phosphoribosylamine => ADP + Phosphate + H+ + GAR in the cytosol. 5-Phospho-D-ribosylamine:glycine ligase (ADP-forming) (EC 6.3.4.13), encoded by UOX71190.1.
- 10-Formyltetrahydrofolate + GAR <=> H+ + Tetrahydrofolate + N-Formyl-GAR in the cytosol. 10-Formyltetrahydrofolate:5'-phosphoribosylglycinamide formyltransferase (EC 2.1.2.2), encoded by UOX71189.1.
- 10-Formyltetrahydrofolate + AICAR <=> Tetrahydrofolate + FAICAR in the cytosol. 10-Formyltetrahydrofolate:5'-phosphoribosyl-5-amino-4-imidazolecarboxamide formyltransferase (EC 2.1.2.3), encoded by UOX72758.1.
- H2O + IMP <=> FAICAR in the cytosol. IMP 1,2-hydrolase (decyclizing) (EC 2.1.2.3, 3.5.4.10), encoded by UOX71739.1.
- H2O + ATP + L-Glutamine + N-Formyl-GAR => ADP + Phosphate + L-Glutamate + H+ + 5'-Phosphoribosylformylglycinamidine in the cytosol. 5'-Phosphoribosylformylglycinamide:L-glutamine amido-ligase (ADP-forming) (EC 6.3.5.3), encoded by UOX72422.1 and UOX72422.1.
- 5'-Phosphoribosylformylglycinamidine + ATP => AIR + ADP + Phosphate + H+ in the cytosol. 2-(Formamido)-N1-(5-phosphoribosyl)acetamidine cyclo-ligase (ADP-forming) (EC 6.3.3.1), encoded by UOX71188.1.
- PRPP + XAN => PPi + H+ + XMP in the cytosol. XMP:pyrophosphate phosphoribosyltransferase (EC 2.4.2.22, 2.4.2.8), encoded by UOX69827.1.
- H2O + XMP => Phosphate + Xanthosine in the cytosol. Xanthosine 5'-phosphate phosphohydrolase (EC 3.1.3.5), encoded by UOX69424.1 or UOX69670.1.
- Phosphate + Xanthosine <=> XAN + Ribose 1-phosphate in the cytosol. Xanthosine:orthophosphate ribosyltransferase (EC 2.4.2.-, 2.4.2.1), encoded by UOX69651.1 or UOX71272.1 or UOX71880.1 or UOX69814.1.
- Phosphate + Inosine <=> Ribose 1-phosphate + HYXN in the cytosol. inosine:phosphate alpha-D-ribosyltransferase (EC 2.4.2.1, 2.4.2.15), encoded by UOX69651.1 or UOX71272.1 or UOX71880.1 or UOX69814.1.
- Deoxyinosine + Phosphate <=> HYXN + deoxyribose-1-phosphate in the cytosol. Deoxyinosine:orthophosphate ribosyltransferase (EC 2.4.2.1, 2.4.2.4), encoded by UOX69651.1 or UOX71272.1 or UOX71880.1 or UOX69814.1.
- Deoxyadenosine + Phosphate <=> Adenine + deoxyribose-1-phosphate in the cytosol. Deoxyadenosine:orthophosphate ribosyltransferase (EC 2.4.2.1), encoded by UOX69651.1 or UOX71272.1 or UOX71880.1 or UOX69814.1.
- H2O + H+ + Adenine => NH3 + HYXN in the cytosol. Adenine aminohydrolase (EC 3.5.4.2), encoded by UOX69986.1 or UOX68506.1 or UOX72380.1 or UOX71078.1.
- Phosphate + Adenosine <=> Adenine + Ribose 1-phosphate in the cytosol. Adenosine:phosphate alpha-D-ribosyltransferase (EC 2.4.2.1), encoded by UOX69651.1 or UOX71272.1 or UOX71880.1 or UOX69814.1.
- H2O + NAD + IMP <=> NADH + H+ + XMP in the cytosol. IMP:NAD+ oxidoreductase (EC 1.1.1.205), encoded by UOX70208.1 or UOX67983.1.
- H2O + IMP => Phosphate + Inosine in the cytosol. Inosine 5'-monophosphate phosphohydrolase (EC 3.1.3.5, 3.1.3.99), encoded by UOX69424.1 or UOX69670.1.
- Guanosine 3',5'-bis(diphosphate) + H2O => GDP + PPi in the cytosol. guanosine-3',5'-bis(diphosphate) 3'-diphosphohydrolase (EC 3.1.7.2), encoded by UOX69648.1 or UOX69563.1.
- ITP + H2O => PPi + 2 H+ + IMP in the cytosol. Inosine 5'-triphosphate pyrophosphohydrolase (EC 3.6.1.-, 3.6.1.19, 3.6.1.8), encoded by UOX68583.1.
- ATP + AMP + H+ <=> 2 ADP in the cytosol. ATP:AMP phosphotransferase (EC 2.7.4.3), encoded by UOX70018.1.
- GTP + trdrd => H2O + dGTP + trdox in the cytosol. 2'-Deoxyguanosine 5'-triphosphate:oxydized-thioredoxin 2'-oxidoreductase (EC 1.17.4.2), encoded by UOX67926.1 or UOX68213.1 or UOX72095.1.
- dGTP + Pyruvate <=> dGDP + Phosphoenolpyruvate + H+ in the cytosol. dGTP:pyruvate 2-O-phosphotransferase (EC 2.7.1.40), encoded by UOX68503.1.
- Pyruvate + dATP <=> Phosphoenolpyruvate + H+ + dADP in the cytosol. dATP:pyruvate 2-O-phosphotransferase (EC 2.7.1.40), encoded by UOX68503.1.
- dAMP + ATP + H+ <=> ADP + dADP in the cytosol. ATP:dAMP phosphotransferase (EC 2.7.4.11, 2.7.4.3), encoded by UOX70018.1.
- ATP + H+ + dGMP <=> ADP + dGDP in the cytosol. ATP:(d)GMP phosphotransferase (EC 2.7.4.12, 2.7.4.8), encoded by UOX72237.1.
- H2O + dGTP <=> Deoxyguanosine + Triphosphate in the cytosol. dGTP triphosphohydrolase (EC 3.1.5.1), encoded by UOX68957.1.
- H2O + dGTP => PPi + 2 H+ + dGMP in the cytosol. 2'-Deoxyguanosine 5'-triphosphate diphosphohydrolase (EC 3.6.1.-, 3.6.1.19), encoded by UOX69232.1.
- dGMP + H2O => Deoxyguanosine + Phosphate in the cytosol. 2'-Deoxyguanosine 5'-monophosphate phosphohydrolase (EC 3.1.3.5), encoded by UOX69670.1 or UOX69424.1.
- Ureidoglycolate + NADP <=> Oxalurate + NADPH + H+ in the cytosol. (S)-Ureidoglycolate:NADP+ oxidoreductase (EC 1.1.1.154), encoded by UOX71653.1.
- NAD + Ureidoglycolate <=> NADH + H+ + Oxalurate in the cytosol. (S)-Ureidoglycolate:NAD+ oxidoreductase (EC 1.1.1.154, 1.1.1.350), encoded by UOX71653.1.
- H2O + AMP => Adenosine + Phosphate in the cytosol. Adenosine 5'-monophosphate phosphohydrolase (EC 3.1.3.5), encoded by UOX69424.1.
- H2O + H+ + Adenosine => NH3 + Inosine in the cytosol. Adenosine aminohydrolase (EC 3.5.4.4), encoded by UOX68445.1.
- AppppA + H2O <=> ATP + AMP + H+ in the cytosol. P1,P4-bis(5'-adenosyl)-tetraphosphate adenylohydrolase (EC 3.6.1.17, 3.6.1.61), encoded by UOX68483.1.
- 5-phosphoribosyl-5-carboxyaminoimidazole <=> 5'-Phosphoribosyl-4-carboxy-5-aminoimidazole in the cytosol. 5-carboxyamino-1-(5-phospho-D-ribosyl)imidazole carboxymutase (EC 5.4.99.18), encoded by UOX71187.1.
- 5'-Phosphoribosyl-4-carboxy-5-aminoimidazole + ATP + L-Aspartate => SAICAR + ADP + Phosphate + H+ in the cytosol. 1-(5-Phosphoribosyl)-5-amino-4-carboxyimidazole:L-aspartate ligase (ADP-forming) (EC 6.3.2.6), encoded by UOX72312.1.
- ADPribose + H2O => AMP + 2 H+ + ribose-5-phosphate in the cytosol. ADPribose ribophosphohydrolase (EC 3.6.1.-, 3.6.1.13, 3.6.1.21), encoded by UOX71009.1 or UOX68500.1 or UOX67655.1.
- ADP + trdrd => H2O + dADP + trdox in the cytosol. 2'-Deoxyadenosine 5'-diphosphate:oxidized-thioredoxin 2'-oxidoreductase (EC 1.17.4.1), encoded by UOX69767.1 or UOX69766.1.
- Pyruvate + GTP => GDP + Phosphoenolpyruvate + H+ in the cytosol. GTP:pyruvate 2-O-phosphotransferase (EC 2.7.1.40), encoded by UOX68503.1.
- ATP + GTP => Guanosine 5'-triphosphate,3'-diphosphate + AMP + 2 H+ in the cytosol. ATP:GTP 3'-diphosphotransferase (EC 2.7.6.5), encoded by UOX72831.1 or UOX70249.1 or UOX71142.1 or UOX69605.1 or UOX69648.1 or UOX69563.1.
- ATP => cAMP + PPi + H+ in the cytosol. ATP diphosphate-lyase (cyclizing; 3',5'-cyclic-AMP-forming) (EC 4.6.1.1), encoded by UOX71868.1.
- H2O + GTP => Phosphate + GDP + H+ in the cytosol. GTP phosphohydrolase (vesicle-releasing) (EC 3.6.1.15, 3.6.1.5, 3.6.5.1), encoded by UOX71716.1.
- H2O + dAMP => Phosphate + Deoxyadenosine in the cytosol. 2'-Deoxyadenosine 5'-monophosphate phosphohydrolase (EC 3.1.3.5), encoded by UOX69424.1 or UOX69670.1.
- H2O + H+ + Deoxyadenosine => NH3 + Deoxyinosine in the cytosol. Deoxyadenosine aminohydrolase (EC 3.5.4.4), encoded by UOX68445.1.
- H2O + GTP => PPi + 2 H+ + GMP in the cytosol. GTP diphosphohydrolase (diphosphate-forming) (EC 3.6.1.19, 3.6.1.8), encoded by UOX69232.1.
- GDP + trdrd => H2O + dGDP + trdox in the cytosol. 2'-Deoxyguanosine 5'-diphosphate:oxidized-thioredoxin 2'-oxidoreductase (EC 1.17.4.1), encoded by UOX69767.1 or UOX69766.1 or UOX69363.1 or UOX70868.1 or UOX68816.1.
- ATP + CO2 + NH3 <=> ADP + 2 H+ + Carbamoylphosphate in the cytosol. ATP:carbamate phosphotransferase (EC 2.7.2.2), encoded by UOX70444.1 or UOX71655.1 or UOX68190.1.
- H2O + ATP => PPi + AMP + 2 H+ in the cytosol. ATP diphosphohydrolase (diphosphate-forming) (EC 3.6.1.8), encoded by UOX69232.1.
- dITP + H2O => dIMP + PPi + 2 H+ in the cytosol. 2'-Deoxyinosine-5'-triphosphate pyrophosphohydrolase (EC 3.6.1.-, 3.6.1.19), encoded by UOX68583.1.
- ATP + trdrd => H2O + dATP + trdox in the cytosol. 2'-Deoxyadenosine 5'-triphosphate:oxydized-thioredoxin 2'-oxidoreductase (EC 1.17.4.2), encoded by UOX67926.1 or UOX68213.1 or UOX72095.1.
- (S)-(+)-allantoin + H2O => H+ + Allantoate in the cytosol. (S)(+)-Allantoin amidohydrolase (EC 3.5.2.5), encoded by UOX71647.1 or UOX71649.1.
- 5-Hydroxy-2-oxo-4-ureido-2,5-dihydro-1H-imidazole-5-carboxylate => (R)-Allantoin + CO2 in the cytosol. rxn04457, no gene assigned.
- ATP + GDP => ADP + GTP in the cytosol. ATP:GDP phosphotransferase (EC 2.7.4.6), no gene assigned.

Genes: UOX69225.1, UOX69651.1, UOX71272.1, UOX71880.1, UOX69814.1, UOX72310.1, UOX69560.1, UOX68266.1, UOX70972.1, UOX70942.1, UOX71138.1, UOX71219.1, UOX71125.1, UOX67548.1, UOX71375.1, UOX71805.1, UOX71134.1, UOX70694.1, UOX67721.1, UOX68558.1, UOX69806.1, UOX70983.1, UOX71373.1, UOX71133.1, UOX69808.1, UOX71804.1, UOX67549.1, UOX70696.1, UOX67722.1, UOX68559.1, UOX71137.1, UOX70971.1, UOX70982.1, UOX70970.1, UOX68267.1, UOX71374.1, UOX70695.1, UOX71126.1, UOX69807.1, UOX68583.1, UOX69648.1, UOX69563.1, UOX70018.1, UOX69986.1, UOX68506.1, UOX72380.1, UOX71078.1, UOX69424.1, UOX69670.1, UOX68503.1, UOX70603.1, UOX69034.1, UOX67926.1, UOX68213.1, UOX72095.1, UOX71653.1, UOX68170.1, UOX72742.1, UOX69597.1, UOX69598.1, UOX69308.1, UOX69815.1, UOX72311.1, UOX72396.1, UOX72307.1, UOX68957.1, UOX72237.1, UOX68483.1, UOX72312.1, UOX69827.1, UOX71739.1, UOX71187.1, UOX71009.1, UOX68500.1, UOX67655.1, UOX71190.1, UOX69767.1, UOX69766.1, UOX72831.1, UOX70249.1, UOX71142.1, UOX69605.1, UOX71868.1, UOX71188.1, UOX72758.1, UOX70208.1, UOX67983.1, UOX71716.1, UOX69232.1, UOX72422.1, UOX69363.1, UOX70868.1, UOX68816.1, UOX70444.1, UOX71655.1, UOX68190.1, UOX67965.1, UOX67509.1, UOX70692.1, UOX71123.1, UOX71189.1, UOX68445.1, UOX69369.1, UOX71647.1, UOX71649.1